Cardiolipin Biosynthesis CL(18:1(11Z)/22:6(4Z,7Z,10Z,13Z,16Z,19Z)/22:6(4Z,7Z,10Z,13Z,16Z,19Z)/18:1(9Z)) (SMP0028885, PW029762)

Organism: Homo sapiens
Category: Metabolite Pathway / Metabolic

Description
Cardiolipin (CL) is an important component of the inner mitochondrial membrane where it constitutes about 20% of the total lipid composition. It is essential for the optimal function of numerous enzymes that are involved in mitochondrial energy metabolism. (Wikipedia) Cardiolipin biosynthesis occurs mainly in the mitochondria, but there also exists an alternative synthesis route for CDP-diacylglycerol that takes place in the endoplasmic reticulum. This second route may supplement this pathway. All membrane-localized enzymes are coloured dark green in the image. First, dihydroxyacetone phosphate (or glycerone phosphate) from glycolysis is used by the cytosolic enzyme glycerol-3-phosphate dehydrogenase [NAD(+)] to synthesize sn-glycerol 3-phosphate. Second, the mitochondrial outer membrane enzyme glycerol-3-phosphate acyltransferase esterifies an acyl-group to the sn-1 position of sn-glycerol 3-phosphate to form 1-acyl-sn-glycerol 3-phosphate (lysophosphatidic acid or LPA). Third, the enzyme 1-acyl-sn-glycerol-3-phosphate acyltransferase converts LPA into phosphatidic acid (PA or 1,2-diacyl-sn-glycerol 3-phosphate) by esterifying an acyl-group to the sn-2 position of the glycerol backbone. PA is then transferred to the inner mitochondrial membrane to continue cardiolipin synthesis. Fourth, magnesium-dependent phosphatidate cytidylyltransferase catalyzes the conversion of PA into CDP-diacylglycerol. Fifth, CDP-diacylglycerol--glycerol-3-phosphate 3-phosphatidyltransferase synthesizes phosphatidylglycerophosphate (PGP). Sixth, phosphatidylglycerophosphatase and protein-tyrosine phosphatase dephosphorylates PGP to form phosphatidylglycerol (PG). Last, cardiolipin synthase catalyzes the synthesis of cardiolipin by transferring a phosphatidyl group from a second CDP-diacylglycerol to PG. It requires a divalent metal cation cofactor.

Reactions and transport
1. NADH + Dihydroxyacetone phosphate + Hydrogen Ion => NAD + Glycerol 3-phosphate; enzyme: Glycerol-3-phosphate dehydrogenase [NAD(+)], cytoplasmic (GPD1)
2. Glycerol 3-phosphate + cis-Vaccenoyl-CoA => Coenzyme A + LPA(18:1(11Z)/0:0); enzyme: Glycerol-3-phosphate acyltransferase 1, mitochondrial (GPAM)
3. Docosahexaenoyl-CoA + LPA(18:1(11Z)/0:0) => Coenzyme A + PA(18:1(11Z)/22:6(4Z,7Z,10Z,13Z,16Z,19Z)); enzyme: 1-acyl-sn-glycerol-3-phosphate acyltransferase epsilon (AGPAT5)
4. Cytidine triphosphate + PA(18:1(11Z)/22:6(4Z,7Z,10Z,13Z,16Z,19Z)) => CDP-DG(18:1(11Z)/22:6(4Z,7Z,10Z,13Z,16Z,19Z)) + Pyrophosphate; enzyme: Phosphatidate cytidylyltransferase 2 (CDS2); EC 2.7.7.41
5. CDP-DG(18:1(11Z)/22:6(4Z,7Z,10Z,13Z,16Z,19Z)) + Glycerol 3-phosphate => Cytidine monophosphate + PGP(18:1(11Z)/22:6(4Z,7Z,10Z,13Z,16Z,19Z)); enzyme: CDP-diacylglycerol--glycerol-3-phosphate 3-phosphatidyltransferase, mitochondrial (PGS1); EC 2.7.8.5
6. Water + PGP(18:1(11Z)/22:6(4Z,7Z,10Z,13Z,16Z,19Z)) => Phosphate + PG(18:1(11Z)/22:6(4Z,7Z,10Z,13Z,16Z,19Z)); enzyme: Phosphatidylglycerophosphatase and protein-tyrosine phosphatase 1 (PTPMT1)
7. CDP-DG(22:6(4Z,7Z,10Z,13Z,16Z,19Z)/18:1(9Z)) + PG(18:1(11Z)/22:6(4Z,7Z,10Z,13Z,16Z,19Z)) => Cytidine monophosphate + CL(18:1(11Z)/22:6(4Z,7Z,10Z,13Z,16Z,19Z)/22:6(4Z,7Z,10Z,13Z,16Z,19Z)/18:1(9Z)); enzyme: Cardiolipin synthase (CRLS1)

Linked pathways
Glycolysis via Dihydroxyacetone phosphate

Proteins
Phosphatidate cytidylyltransferase 2 (CDS2, O95674); Cardiolipin synthase (CRLS1, Q9UJA2); CDP-diacylglycerol--glycerol-3-phosphate 3-phosphatidyltransferase, mitochondrial (PGS1, Q32NB8); Glycerol-3-phosphate acyltransferase 1, mitochondrial (GPAM, Q9HCL2); Glycerol-3-phosphate dehydrogenase [NAD(+)], cytoplasmic (GPD1, P21695); Phosphatidylglycerophosphatase and protein-tyrosine phosphatase 1 (PTPMT1, Q8WUK0); 1-acyl-sn-glycerol-3-phosphate acyltransferase epsilon (AGPAT5, Q9NUQ2)

Metabolites
CDP-DG(18:1(11Z)/22:6(4Z,7Z,10Z,13Z,16Z,19Z)); CDP-DG(22:6(4Z,7Z,10Z,13Z,16Z,19Z)/18:1(9Z)); CL(18:1(11Z)/22:6(4Z,7Z,10Z,13Z,16Z,19Z)/22:6(4Z,7Z,10Z,13Z,16Z,19Z)/18:1(9Z)); Coenzyme A; Cytidine monophosphate; Cytidine triphosphate; Dihydroxyacetone phosphate; Docosahexaenoyl-CoA; Glycerol 3-phosphate; Hydrogen Ion; LPA(18:1(11Z)/0:0); NAD; NADH; PA(18:1(11Z)/22:6(4Z,7Z,10Z,13Z,16Z,19Z)); PG(18:1(11Z)/22:6(4Z,7Z,10Z,13Z,16Z,19Z)); PGP(18:1(11Z)/22:6(4Z,7Z,10Z,13Z,16Z,19Z)); Phosphate; Pyrophosphate; Water; cis-Vaccenoyl-CoA

References
PMID 16678169, PMID 21173190, PMID 22409430, PMID 18238778, PMID 16460752, PMID 24549054, PMID 7772607, PMID 14702039, PMID 17974005